# Biosynthesis of secondary metabolites - Egretta garzetta (little egret) (part 1 of 2)
KEGG pathway egz01110
Organism: Egretta garzetta (little egret) (Eukaryotes > Animals > Birds > other Neoaves)
Derived from the reference map by orthology, which does not show that the pathway is active here.
Only part of this genome's gene assignments is listed here.
Class: Pathway map

## C10-C20 isoprenoid biosynthesis, non-plant eukaryotes (module M00367, complete in this genome)
(1) Dimethylallyl diphosphate + Isopentenyl diphosphate <=> Geranyl diphosphate. Dimethylallyl diphosphate + Isopentenyl diphosphate <=> Diphosphate + Geranyl diphosphate (R01658, EC 2.5.1.1). Catalysed by farnesyl diphosphate synthase: FDPS (104134867); geranylgeranyl diphosphate synthase, type III: GGPS1 (104131017).
(2) Geranyl diphosphate + Isopentenyl diphosphate <=> trans,trans-Farnesyl diphosphate. Geranyl diphosphate + Isopentenyl diphosphate <=> Diphosphate + trans,trans-Farnesyl diphosphate (R02003, EC 2.5.1.10). Catalysed by farnesyl diphosphate synthase: FDPS; geranylgeranyl diphosphate synthase, type III: GGPS1.
(3) trans,trans-Farnesyl diphosphate + Isopentenyl diphosphate <=> Geranylgeranyl diphosphate. trans,trans-Farnesyl diphosphate + Isopentenyl diphosphate <=> Diphosphate + Geranylgeranyl diphosphate (R02061, EC 2.5.1.29). Catalysed by geranylgeranyl diphosphate synthase, type III: GGPS1.

## Ergocalciferol biosynthesis, FPP => ergosterol/ergocalciferol (module M00102, partly present)
(1) trans,trans-Farnesyl diphosphate <=> Presqualene diphosphate. 2 trans,trans-Farnesyl diphosphate <=> Diphosphate + Presqualene diphosphate (R00702, EC 2.5.1.21). Catalysed by farnesyl-diphosphate farnesyltransferase: FDFT1 (104127262).
(2) Presqualene diphosphate <=> Squalene. Presqualene diphosphate + NADPH + H+ <=> Diphosphate + Squalene + NADP+ (R02872, EC 2.5.1.21). Catalysed by farnesyl-diphosphate farnesyltransferase: FDFT1.
(3) Squalene <=> (S)-2,3-Epoxysqualene. Squalene + Oxygen + [Reduced NADPH---hemoprotein reductase] <=> (S)-2,3-Epoxysqualene + [Oxidized NADPH---hemoprotein reductase] + H2O (R02874, EC 1.14.14.17). Catalysed by squalene monooxygenase: SQLE (104134437).
(4) (S)-2,3-Epoxysqualene <=> Lanosterol (R03199, EC 5.4.99.7). Catalysed by lanosterol synthase: LSS (104133503).
(5) Lanosterol <=> 4,4-Dimethyl-5alpha-cholesta-8,14,24-trien-3beta-ol. Lanosterol + 3 [Reduced NADPH---hemoprotein reductase] + 3 Oxygen <=> 4,4-Dimethyl-5alpha-cholesta-8,14,24-trien-3beta-ol + Formate + 3 [Oxidized NADPH---hemoprotein reductase] + 4 H2O (R05640, EC 1.14.14.154). Catalysed by sterol 14alpha-demethylase: 104128884.
(6) 4,4-Dimethyl-5alpha-cholesta-8,14,24-trien-3beta-ol <=> 14-Demethyllanosterol. 14-Demethyllanosterol + NADP+ <=> 4,4-Dimethyl-5alpha-cholesta-8,14,24-trien-3beta-ol + NADPH + H+ (R05639, EC 1.3.1.70). Catalysed by Delta14-sterol reductase (lamin-B receptor): LBR (104134581).
(7) 14-Demethyllanosterol <=> 4alpha-Methylzymosterol-4-carboxylate. 14-Demethyllanosterol + 6 Ferrocytochrome b5 + 3 Oxygen + 6 H+ <=> 4alpha-Methylzymosterol-4-carboxylate + 6 Ferricytochrome b5 + 4 H2O (R07509, EC 1.14.18.9). Catalysed by methylsterol monooxygenase: MSMO1 (104124048).
(8) 4alpha-Methylzymosterol-4-carboxylate <=> 3-Keto-4-methylzymosterol. 4alpha-Methylzymosterol-4-carboxylate + NADP+ <=> 3-Keto-4-methylzymosterol + NADPH + H+ + CO2 (R07494, EC 1.1.1.170). Catalysed by sterol-4alpha-carboxylate 3-dehydrogenase (decarboxylating): NSDHL (104127975).
(9) 3-Keto-4-methylzymosterol <=> 4alpha-Methylzymosterol. 3-Keto-4-methylzymosterol + NADPH + H+ <=> 4alpha-Methylzymosterol + NADP+ (R07495, EC 1.1.1.270). Catalysed by 17beta-estradiol 17-dehydrogenase / 3beta-hydroxysteroid 3-dehydrogenase: HSD17B7 (104132130).
(10) 4alpha-Methylzymosterol <=> 4alpha-Carboxy-5alpha-cholesta-8,24-dien-3beta-ol. 4alpha-Methylzymosterol + 6 Ferrocytochrome b5 + 3 Oxygen + 6 H+ <=> 4alpha-Carboxy-5alpha-cholesta-8,24-dien-3beta-ol + 6 Ferricytochrome b5 + 4 H2O (R12403, EC 1.14.18.9). Catalysed by methylsterol monooxygenase: MSMO1.
(11) 4alpha-Carboxy-5alpha-cholesta-8,24-dien-3beta-ol <=> Zymosterone. 4alpha-Carboxy-5alpha-cholesta-8,24-dien-3beta-ol + NADP+ <=> Zymosterone + NADPH + H+ + CO2 (R12404, EC 1.1.1.170). Catalysed by sterol-4alpha-carboxylate 3-dehydrogenase (decarboxylating): NSDHL.
(12) Zymosterone <=> Zymosterol. Zymosterone + NADPH + H+ <=> Zymosterol + NADP+ (R12405, EC 1.1.1.270). Catalysed by 17beta-estradiol 17-dehydrogenase / 3beta-hydroxysteroid 3-dehydrogenase: HSD17B7.
(13) Zymosterol <=> Fecosterol. Reaction R04427.
(14) Fecosterol => Episterol. Reaction R07497.
(15) Episterol <=> 5-Dehydroepisterol. Episterol + 2 Ferrocytochrome b5 + Oxygen + 2 H+ <=> 5-Dehydroepisterol + 2 Ferricytochrome b5 + 2 H2O (R07491, EC 1.14.19.20). Catalysed by Delta7-sterol 5-desaturase: SC5D (104125957).
(16) 5-Dehydroepisterol <=> Ergosta-5,7,22,24(28)-tetraen-3beta-ol. Reaction R07506.
(17) Ergosta-5,7,22,24(28)-tetraen-3beta-ol <=> Ergosterol. Reaction R05641.
(18) Ergosterol => Vitamin D2. Ergosterol + hn <=> Vitamin D2 (R03677). Non-enzymatic.

## Photorespiration (module M00532, partly present)
(1) D-Ribulose 1,5-bisphosphate <=> 2-Phosphoglycolate + 3-Phospho-D-glycerate. Reaction R03140.
(2) 2-Phosphoglycolate <=> Glycolate. Reaction R01334.
(3) Glycolate + Oxygen <=> Glyoxylate + Hydrogen peroxide (R00475, EC 1.1.3.15). Catalysed by (S)-2-hydroxy-acid oxidase: HAO2 (104126517), HAO1 (104128715).
(4) Hydrogen peroxide <=> Oxygen. 2 Hydrogen peroxide <=> Oxygen + 2 H2O (R00009, EC 1.11.1.6). Catalysed by catalase: CAT (104124683).
(5) From the product of step 3: Glyoxylate + L-Glutamate <=> 2-Oxoglutarate + Glycine. Glycine + 2-Oxoglutarate <=> Glyoxylate + L-Glutamate (R00372, EC 2.6.1.44). Catalysed by alanine-glyoxylate transaminase / (R)-3-amino-2-methylpropionate-pyruvate transaminase: AGXT2 (104133922); alanine-glyoxylate transaminase / serine-glyoxylate transaminase / serine-pyruvate transaminase: AGXT (104131298).
  Alternative to step 5: Glyoxylate => Glycine. L-Alanine + Glyoxylate <=> Pyruvate + Glycine (R00369, EC 2.6.1.44). Catalysed by alanine-glyoxylate transaminase / (R)-3-amino-2-methylpropionate-pyruvate transaminase: AGXT2; alanine-glyoxylate transaminase / serine-glyoxylate transaminase / serine-pyruvate transaminase: AGXT.
(6) Glycine <=> L-Serine. 5,10-Methylenetetrahydrofolate + Glycine + H2O <=> Tetrahydrofolate + L-Serine (R00945, EC 2.1.2.1). Catalysed by glycine hydroxymethyltransferase: SHMT1 (104135756).
(7) L-Serine + Glyoxylate <=> Hydroxypyruvate + Glycine (R00588, EC 2.6.1.45). Catalysed by alanine-glyoxylate transaminase / serine-glyoxylate transaminase / serine-pyruvate transaminase: AGXT.
(8) Hydroxypyruvate <=> D-Glycerate. D-Glycerate + NAD+ <=> Hydroxypyruvate + NADH + H+ (R01388, EC 1.1.1.81). Catalysed by glyoxylate/hydroxypyruvate reductase: GRHPR (104129511). Alternatively: D-Glycerate + NADP+ <=> Hydroxypyruvate + NADPH + H+ (R01392, EC 1.1.1.79, 1.1.1.81). Catalysed by glyoxylate/hydroxypyruvate reductase: GRHPR.
(9) D-Glycerate <=> 3-Phospho-D-glycerate. Reaction R01514.
(10) From the product of step 7: Glycine <=> Ammonia. Glycine + Tetrahydrofolate + NAD+ <=> 5,10-Methylenetetrahydrofolate + Ammonia + CO2 + NADH + H+ (R01221, EC 1.4.1.27). Catalysed by glycine cleavage system P protein (glycine dehydrogenase): GLDC (104125733); dihydrolipoyl dehydrogenase: DLD (104123791); glycine cleavage system H protein: GCSH (104133765).

## Heme biosynthesis, plants and bacteria, glutamate => heme (module M00121, partly present)
(1) L-Glutamate <=> L-Glutamyl-tRNA(Glu). tRNA(Glu) + L-Glutamate + ATP <=> L-Glutamyl-tRNA(Glu) + Diphosphate + AMP (R05578, EC 6.1.1.17). Catalysed by glutamyl-tRNA synthetase: EARS2 (104134529); bifunctional glutamyl/prolyl-tRNA synthetase: EPRS1 (104133427).
(2) L-Glutamyl-tRNA(Glu) <=> (S)-4-Amino-5-oxopentanoate. Reaction R04109.
(3) (S)-4-Amino-5-oxopentanoate <=> 5-Aminolevulinate. Reaction R02272.
(4) 5-Aminolevulinate <=> Porphobilinogen. 2 5-Aminolevulinate <=> Porphobilinogen + 2 H2O (R00036, EC 4.2.1.24). Catalysed by porphobilinogen synthase: ALAD (104124001).
(5) Porphobilinogen <=> Hydroxymethylbilane. 4 Porphobilinogen + H2O <=> Hydroxymethylbilane + 4 Ammonia (R00084, EC 2.5.1.61). Catalysed by hydroxymethylbilane synthase: HMBS (104134513).
(6) Hydroxymethylbilane <=> Uroporphyrinogen III. Hydroxymethylbilane <=> Uroporphyrinogen III + H2O (R03165, EC 4.2.1.75). Catalysed by uroporphyrinogen-III synthase: UROS (104128309).
(7) Uroporphyrinogen III <=> Coproporphyrinogen III. Uroporphyrinogen III <=> Coproporphyrinogen III + 4 CO2 (R03197, EC 4.1.1.37). Catalysed by uroporphyrinogen decarboxylase: UROD (104126286).
(8) Coproporphyrinogen III <=> Protoporphyrinogen IX. Coproporphyrinogen III + Oxygen <=> Protoporphyrinogen IX + 2 CO2 + 2 H2O (R03220, EC 1.3.3.3). Catalysed by coproporphyrinogen III oxidase: CPOX (104126035).
(9) Protoporphyrinogen IX => Protoporphyrin. Reaction R03222 or R09489 or R12605.
(10) Protoporphyrin <=> Heme. Protoporphyrin + Fe2+ <=> Heme + 2 H+ (R00310, EC 4.98.1.1). Catalysed by protoporphyrin/coproporphyrin ferrochelatase: FECH (104125003).

## C5 isoprenoid biosynthesis, mevalonate pathway (module M00095, partly present)
(1) Acetyl-CoA <=> Acetoacetyl-CoA. 2 Acetyl-CoA <=> CoA + Acetoacetyl-CoA (R00238, EC 2.3.1.16, 2.3.1.9). Catalysed by acetyl-CoA C-acetyltransferase: ACAT2 (104124816), ACAT1 (104130066); acetyl-CoA acyltransferase 2: ACAA2 (104134191); acetyl-CoA acyltransferase: HADHB (104130919); acetyl-CoA acyltransferase 1: ACAA1 (104130983).
(2) Acetoacetyl-CoA + Acetyl-CoA <=> (S)-3-Hydroxy-3-methylglutaryl-CoA. (S)-3-Hydroxy-3-methylglutaryl-CoA + CoA <=> Acetyl-CoA + H2O + Acetoacetyl-CoA (R01978, EC 2.3.3.10). Catalysed by hydroxymethylglutaryl-CoA synthase: HMGCS1 (104121815), HMGCS2 (104132073).
(3) (S)-3-Hydroxy-3-methylglutaryl-CoA <=> (R)-Mevalonate. (R)-Mevalonate + CoA + 2 NADP+ <=> (S)-3-Hydroxy-3-methylglutaryl-CoA + 2 NADPH + 2 H+ (R02082, EC 1.1.1.34). Catalysed by hydroxymethylglutaryl-CoA reductase (NADPH): HMGCR (104124861).
(4) (R)-Mevalonate <=> (R)-5-Phosphomevalonate. ATP + (R)-Mevalonate <=> ADP + (R)-5-Phosphomevalonate (R02245, EC 2.7.1.36). Catalysed by mevalonate kinase: MVK (104123811).
(5) (R)-5-Phosphomevalonate <=> (R)-5-Diphosphomevalonate. Reaction R03245.
(6) (R)-5-Diphosphomevalonate <=> Isopentenyl diphosphate. ATP + (R)-5-Diphosphomevalonate <=> ADP + Orthophosphate + Isopentenyl diphosphate + CO2 (R01121, EC 4.1.1.33). Catalysed by diphosphomevalonate decarboxylase: MVD (104125028).
(7) Isopentenyl diphosphate <=> Dimethylallyl diphosphate (R01123, EC 5.3.3.2). Catalysed by isopentenyl-diphosphate Delta-isomerase: IDI1 (104128533).

## Glyoxylate cycle (module M00012, partly present)
(1) Acetyl-CoA + Oxaloacetate <=> Citrate. Citrate + CoA <=> Acetyl-CoA + H2O + Oxaloacetate (R00351, EC 2.3.3.1). Catalysed by citrate synthase: CS (104125062).
(2) Citrate <=> cis-Aconitate. Citrate <=> cis-Aconitate + H2O (R01325, EC 4.2.1.3). Catalysed by aconitate hydratase: ACO2 (104134250), ACO1 (104135076).
(3) cis-Aconitate <=> Isocitrate. Isocitrate <=> cis-Aconitate + H2O (R01900, EC 4.2.1.3). Catalysed by aconitate hydratase: ACO2, ACO1.
(4) Isocitrate <=> Glyoxylate. Reaction R00479.
(5) Acetyl-CoA + Glyoxylate => (S)-Malate. Reaction R00472 or R00473 then R10612.
(6) (S)-Malate <=> Oxaloacetate. (S)-Malate + NAD+ <=> Oxaloacetate + NADH + H+ (R00342, EC 1.1.1.37). Catalysed by malate dehydrogenase: MDH1 (104129206); malate dehydrogenase: MDH2 (104131800).

## Ornithine-ammonia cycle (module M00978, partly present)
(1) Ammonia <=> L-Glutamine. ATP + L-Glutamate + Ammonia <=> ADP + Orthophosphate + L-Glutamine (R00253, EC 6.3.1.2). Catalysed by glutamine synthetase: 104124044, GLUL (104132047).
(2) L-Glutamine <=> Carbamoyl phosphate. Reaction R00575.
(3) Carbamoyl phosphate <=> L-Citrulline. Carbamoyl phosphate + L-Ornithine <=> Orthophosphate + L-Citrulline (R01398, EC 2.1.3.3). Catalysed by ornithine carbamoyltransferase: OTC (104133008).
(4) L-Citrulline <=> N-(L-Arginino)succinate. ATP + L-Citrulline + L-Aspartate <=> AMP + Diphosphate + N-(L-Arginino)succinate (R01954, EC 6.3.4.5). Catalysed by argininosuccinate synthase: ASS1 (104129832).
(5) N-(L-Arginino)succinate <=> L-Arginine. N-(L-Arginino)succinate <=> Fumarate + L-Arginine (R01086, EC 4.3.2.1). Catalysed by argininosuccinate lyase: 104131821, 104131921.
(6) L-Arginine <=> CO2 + Ammonia. Reaction R13308.

## Further reactions
  Obtusifoliol <=> 4alpha-Methyl-5alpha-ergosta-8,14,24(28)-trien-3beta-ol. Obtusifoliol + 3 [Reduced NADPH---hemoprotein reductase] + 3 Oxygen <=> 4alpha-Methyl-5alpha-ergosta-8,14,24(28)-trien-3beta-ol + Formate + 3 [Oxidized NADPH---hemoprotein reductase] + 4 H2O (R05731, EC 1.14.14.154). Catalysed by sterol 14alpha-demethylase: 104128884.
  Delta7-Avenasterol <=> 5-Dehydroavenasterol. Delta7-Avenasterol + 2 Ferrocytochrome b5 + Oxygen + 2 H+ <=> 5-Dehydroavenasterol + 2 Ferricytochrome b5 + 2 H2O (R07486, EC 1.14.19.20). Catalysed by Delta7-sterol 5-desaturase: SC5D.
  5-Dehydroavenasterol <=> Isofucosterol (R07487, EC 1.3.1.21). Catalysed by 7-dehydrocholesterol reductase: DHCR7 (104124694).
  Isofucosterol <=> beta-Sitosterol. Isofucosterol + NADPH + H+ <=> beta-Sitosterol + NADP+ (R07488, EC 1.3.1.-). Catalysed by Delta24-sterol reductase: DHCR24 (104123952).
  5-Dehydroepisterol <=> 24-Methylenecholesterol (R07492, EC 1.3.1.21). Catalysed by 7-dehydrocholesterol reductase: DHCR7.
  24-Methylenecholesterol <=> Campesterol. 24-Methylenecholesterol + NADPH + H+ <=> Campesterol + NADP+ (R07493, EC 1.3.1.-). Catalysed by Delta24-sterol reductase: DHCR24.
  OPC8-CoA <=> trans-2-Enoyl-OPC8-CoA. OPC8-CoA + FAD <=> trans-2-Enoyl-OPC8-CoA + FADH2 (R07888, EC 1.3.3.6). Catalysed by acyl-CoA oxidase: ACOX1 (104125311), ACOX3 (104130192).
  3-Oxo-OPC8-CoA <=> OPC6-CoA. OPC6-CoA + Acetyl-CoA <=> CoA + 3-Oxo-OPC8-CoA (R07891, EC 2.3.1.16). Catalysed by acetyl-CoA acyltransferase 1: ACAA1.
  OPC6-CoA <=> trans-2-Enoyl-OPC6-CoA. OPC6-CoA + FAD <=> trans-2-Enoyl-OPC6-CoA + FADH2 (R07892, EC 1.3.3.6). Catalysed by acyl-CoA oxidase: ACOX1, ACOX3.
  3-Oxo-OPC6-CoA <=> OPC4-CoA. OPC4-CoA + Acetyl-CoA <=> CoA + 3-Oxo-OPC6-CoA (R07895, EC 2.3.1.16). Catalysed by acetyl-CoA acyltransferase 1: ACAA1.
  OPC4-CoA <=> trans-2-Enoyl-OPC4-CoA. OPC4-CoA + FAD <=> trans-2-Enoyl-OPC4-CoA + FADH2 (R07896, EC 1.3.3.6). Catalysed by acyl-CoA oxidase: ACOX1, ACOX3.
  3-Oxo-OPC4-CoA <=> (+)-7-Isojasmonic acid CoA. (+)-7-Isojasmonic acid CoA + Acetyl-CoA <=> CoA + 3-Oxo-OPC4-CoA (R07899, EC 2.3.1.16). Catalysed by acetyl-CoA acyltransferase 1: ACAA1.
  3-Methyl-2-oxobutanoic acid <=> L-Valine. L-Valine + 2-Oxoglutarate <=> 3-Methyl-2-oxobutanoic acid + L-Glutamate (R01214, EC 2.6.1.42). Catalysed by branched-chain amino acid aminotransferase: BCAT1 (104135088).
  (S)-3-Methyl-2-oxopentanoic acid <=> L-Isoleucine. L-Isoleucine + 2-Oxoglutarate <=> (S)-3-Methyl-2-oxopentanoic acid + L-Glutamate (R02199, EC 2.6.1.42). Catalysed by branched-chain amino acid aminotransferase: BCAT1.
  alpha-D-Sedoheptulopyranose 7-phosphate <=> 2-epi-5-epi-Valiolone. alpha-D-Sedoheptulopyranose 7-phosphate <=> 2-epi-5-epi-Valiolone + Orthophosphate (R10937, EC 4.2.3.152). Catalysed by 2-epi-5-epi-valiolone synthase: 104132682.
  Riboflavin <=> FMN. ATP + Riboflavin <=> ADP + FMN (R00549, EC 2.7.1.26). Catalysed by riboflavin kinase: 104123227, RFK (104123827).
  FMN <=> FAD. ATP + FMN <=> Diphosphate + FAD (R00161, EC 2.7.7.2). Catalysed by FAD synthetase: FLAD1 (104127243).
  4-Hydroxybenzoate + all-trans-Polyprenyl diphosphate <=> 4-Hydroxy-3-polyprenylbenzoate. all-trans-Polyprenyl diphosphate + 4-Hydroxybenzoate <=> 4-Hydroxy-3-polyprenylbenzoate + Diphosphate (R05000, EC 2.5.1.39). Catalysed by 4-hydroxybenzoate polyprenyltransferase: COQ2 (104127342).
  2-Methoxy-6-all-trans-polyprenyl-1,4-benzoquinol <=> 5-Methoxy-2-methyl-3-(all-trans-polyprenyl)benzene-1,4-diol. S-Adenosyl-L-methionine + 2-Methoxy-6-all-trans-polyprenyl-1,4-benzoquinol <=> S-Adenosyl-L-homocysteine + 5-Methoxy-2-methyl-3-(all-trans-polyprenyl)benzene-1,4-diol (R09737, EC 2.1.1.201). Catalysed by 2-methoxy-6-polyprenyl-1,4-benzoquinol methylase: COQ5 (104129855).
  5-Methoxy-2-methyl-3-(all-trans-polyprenyl)benzene-1,4-diol <=> 3-Demethylubiquinol. 5-Methoxy-2-methyl-3-(all-trans-polyprenyl)benzene-1,4-diol + Reduced acceptor + Oxygen <=> 3-Demethylubiquinol + Acceptor + H2O (R12067, EC 1.14.99.60). Catalysed by 3-demethoxyubiquinol 3-hydroxylase: COQ7 (104135875).
  D-Fructose 6-phosphate <=> D-Mannose 6-phosphate. D-Mannose 6-phosphate <=> D-Fructose 6-phosphate (R00772, EC 5.3.1.8). Catalysed by mannose-6-phosphate isomerase: MPI (104130842).
  D-Mannose 6-phosphate <=> D-Mannose 1-phosphate (R01818, EC 5.4.2.8). Catalysed by phosphomannomutase: PMM2 (104127645), PMM1 (104134253).
  D-Mannose 1-phosphate <=> GDP-mannose. GTP + D-Mannose 1-phosphate <=> Diphosphate + GDP-mannose (R00885, EC 2.7.7.13). Catalysed by mannose-1-phosphate guanylyltransferase: GMPPB (104132578).
  Glycine <=> 5-Aminolevulinate. Succinyl-CoA + Glycine <=> 5-Aminolevulinate + CoA + CO2 (R00830, EC 2.3.1.37). Catalysed by 5-aminolevulinate synthase: ALAS1 (104126675).
  L-Methionine <=> S-Adenosyl-L-methionine. Orthophosphate + Diphosphate + S-Adenosyl-L-methionine <=> ATP + L-Methionine + H2O (R00177, EC 2.5.1.6). Catalysed by S-adenosylmethionine synthetase: MAT2A (104124485), MAT1A (104129086), MAT2B (104133610).
  L-Tryptophan <=> Tryptamine. L-Tryptophan <=> Tryptamine + CO2 (R00685, EC 4.1.1.105, 4.1.1.28). Catalysed by aromatic-L-amino-acid/L-tryptophan decarboxylase: DDC (104126196).
  Amylose <=> Starch (R02110, EC 2.4.1.18). Catalysed by 1,4-alpha-glucan branching enzyme: GBE1 (104127538).
  L-Aspartate <=> beta-Alanine. L-Aspartate <=> beta-Alanine + CO2 (R00489, EC 4.1.1.11, 4.1.1.15). Catalysed by glutamate decarboxylase: GAD2 (104122427), GAD1 (104128048); sulfinoalanine decarboxylase / aspartate 1-decarboxylase: GADL1 (104122958).
  dTDP-glucose <=> dTDP-4-oxo-6-deoxy-D-glucose. dTDP-glucose <=> dTDP-4-oxo-6-deoxy-D-glucose + H2O (R06513, EC 4.2.1.46). Catalysed by dTDP-glucose 4,6-dehydratase: TGDS (104122462).
  Phenylpyruvate <=> L-Phenylalanine. L-Phenylalanine + 2-Oxoglutarate <=> Phenylpyruvate + L-Glutamate (R00694, EC 2.6.1.1, 2.6.1.5). Catalysed by tyrosine aminotransferase: TAT (104126324); aspartate aminotransferase, cytoplasmic: GOT1 (104129079); aspartate aminotransferase, mitochondrial: GOT2 (104130242).
  24-Methylenecholesterol <=> 24-epi-Campesterol. 24-Methylenecholesterol + NADPH + H+ <=> 24-epi-Campesterol + NADP+ (R11096, EC 1.3.1.-). Catalysed by Delta24-sterol reductase: DHCR24.
  trans,trans-Farnesyl diphosphate <=> ditrans,polycis-Polyprenyl diphosphate. trans,trans-Farnesyl diphosphate + n Isopentenyl diphosphate <=> ditrans,polycis-Polyprenyl diphosphate + n Diphosphate (R05556, EC 2.5.1.87). Catalysed by ditrans,polycis-polyprenyl diphosphate synthase: DHDDS (104134887); dehydrodolichyl diphosphate syntase complex subunit NUS1: NUS1 (104131963).
  trans,trans-Farnesyl diphosphate <=> all-trans-Decaprenyl diphosphate. trans,trans-Farnesyl diphosphate + 7 Isopentenyl diphosphate <=> all-trans-Decaprenyl diphosphate + 7 Diphosphate (R09249, EC 2.5.1.91). Catalysed by decaprenyl-diphosphate synthase subunit 1: PDSS1 (104122420); decaprenyl-diphosphate synthase subunit 2: PDSS2 (104135532).
  trans,trans-Farnesyl diphosphate <=> S-Farnesyl protein. trans,trans-Farnesyl diphosphate + Protein-cysteine <=> S-Farnesyl protein + Diphosphate (R09844, EC 2.5.1.58). Catalysed by protein farnesyltransferase/geranylgeranyltransferase type-1 subunit alpha: FNTA (104126429).
  S-Farnesyl protein <=> Protein C-terminal S-farnesyl-L-cysteine. S-Farnesyl protein + H2O <=> Protein C-terminal S-farnesyl-L-cysteine + Peptide (R09845, EC 3.4.24.84). Catalysed by STE24 endopeptidase: ZMPSTE24 (104132579).
  Protein C-terminal S-farnesyl-L-cysteine <=> Protein C-terminal S-farnesyl-L-cysteine methyl ester. S-Adenosyl-L-methionine + Protein C-terminal S-farnesyl-L-cysteine <=> S-Adenosyl-L-homocysteine + Protein C-terminal S-farnesyl-L-cysteine methyl ester (R04496, EC 2.1.1.100). Catalysed by protein-S-isoprenylcysteine O-methyltransferase: ICMT (104132051).
  Farnesylcysteine <=> 2-trans,6-trans-Farnesal. Farnesylcysteine + Oxygen + H2O <=> 2-trans,6-trans-Farnesal + L-Cysteine + Hydrogen peroxide (R09562, EC 1.8.3.5, 1.8.3.6). Catalysed by prenylcysteine oxidase / farnesylcysteine lyase: PCYOX1 (104123772).
  Lanosterol <=> 4,4-Dimethyl-5alpha-cholesta-8,14,24-trien-3beta-ol. Lanosterol + 6 Reduced ferredoxin + 6 H+ + 3 Oxygen <=> 4,4-Dimethyl-5alpha-cholesta-8,14,24-trien-3beta-ol + Formate + 6 Oxidized ferredoxin + 4 H2O (R12323, EC 1.14.15.36). Catalysed by sterol 14alpha-demethylase: 104128884.
  Zymosterol <=> 5alpha-Cholest-8-en-3beta-ol. Zymosterol + NADPH + H+ <=> 5alpha-Cholest-8-en-3beta-ol + NADP+ (R07498, EC 1.3.1.72). Catalysed by Delta24-sterol reductase: DHCR24.
  Acyl-carrier protein + Malonyl-CoA <=> Malonyl-[acyl-carrier protein]. Malonyl-CoA + Acyl-carrier protein <=> CoA + Malonyl-[acyl-carrier protein] (R01626, EC 2.3.1.39). Catalysed by [acyl-carrier-protein] S-malonyltransferase: MCAT (104135102).
  Acetyl-CoA + Oxaloacetate <=> Citrate. ATP + Citrate + CoA <=> ADP + Orthophosphate + Acetyl-CoA + Oxaloacetate (R00352, EC 2.3.3.8). Catalysed by ATP citrate (pro-S)-lyase: ACLY (104131387).
  Acetyl-CoA <=> Malonyl-CoA. ATP + Acetyl-CoA + HCO3- <=> ADP + Orthophosphate + Malonyl-CoA (R00742, EC 6.4.1.2). Catalysed by acetyl-CoA carboxylase / biotin carboxylase 2: ACACB (104123683); acetyl-CoA carboxylase / biotin carboxylase 1: ACACA (104125826).
  Acetaldehyde <=> Acetate. Acetaldehyde + NAD+ + H2O <=> Acetate + NADH + H+ (R00710, EC 1.2.1.3). Catalysed by aldehyde dehydrogenase (NAD+): ALDH3A2 (104121895), ALDH2 (104123781); aldehyde dehydrogenase family 9 member A1: ALDH9A1 (104132054); aldehyde dehydrogenase family 7 member A1: ALDH7A1 (104124248).
  Acetate <=> Acetyl-CoA. ATP + Acetate + CoA <=> AMP + Diphosphate + Acetyl-CoA (R00235, EC 6.2.1.1). Catalysed by acetyl-CoA synthetase: ACSS2 (104124981), ACSS1 (104128803), 104133237.
  Propanoyl-CoA + Acetyl-CoA <=> 2-Methylacetoacetyl-CoA. Propanoyl-CoA + Acetyl-CoA <=> CoA + 2-Methylacetoacetyl-CoA (R00927, EC 2.3.1.16). Catalysed by acetyl-CoA acyltransferase 2: ACAA2; acetyl-CoA acyltransferase: HADHB; acetyl-CoA acyltransferase 1: ACAA1.
  Acetaldehyde <=> Acetate. Acetaldehyde + NADP+ + H2O <=> Acetate + NADPH + H+ (R00711, EC 1.2.1.5). Catalysed by aldehyde dehydrogenase (NAD(P)+): ALDH3B1 (104127452), 104127453.
  Very-long-chain acyl-CoA + Malonyl-CoA <=> Very-long-chain 3-oxoacyl-CoA. Very-long-chain acyl-CoA + Malonyl-CoA <=> Very-long-chain 3-oxoacyl-CoA + CO2 + CoA (R10825, EC 2.3.1.199). Catalysed by elongation of very long chain fatty acids protein 6: ELOVL6 (104135536); elongation of very long chain fatty acids protein 2: ELOVL2 (104124799); elongation of very long chain fatty acids protein 5: ELOVL5 (104126226); elongation of very long chain fatty acids protein 1: ELOVL1 (104125516); elongation of very long chain fatty acids protein 4: 104124213, ELOVL4 (104132758); elongation of very long chain fatty acids protein 7: ELOVL7 (104128372).
  Malonyl-CoA <=> Dodecanoyl-[acyl-carrier protein]. Malonyl-CoA + Acetyl-CoA <=> Dodecanoyl-[acyl-carrier protein] (R11671). Catalysed by [acyl-carrier-protein] S-malonyltransferase: MCAT.
  4-Hydroxybenzoate + all-trans-Nonaprenyl diphosphate <=> 3-Nonaprenyl-4-hydroxybenzoate. all-trans-Nonaprenyl diphosphate + 4-Hydroxybenzoate <=> Diphosphate + 3-Nonaprenyl-4-hydroxybenzoate (R07273, EC 2.5.1.39). Catalysed by 4-hydroxybenzoate polyprenyltransferase: COQ2.
  (9Z,12Z,15Z)-Octadecatrienoic acid <=> Stearidonic acid. (9Z,12Z,15Z)-Octadecatrienoic acid + Reduced acceptor + Oxygen <=> Stearidonic acid + Acceptor + 2 H2O (R07861, EC 1.14.19.-). Catalysed by acyl-CoA 6-desaturase (Delta-6 desaturase): FADS2 (104122147).
  L-Aspartate <=> Oxaloacetate. L-Aspartate + 2-Oxoglutarate <=> Oxaloacetate + L-Glutamate (R00355, EC 2.6.1.1). Catalysed by aspartate aminotransferase, cytoplasmic: GOT1; aspartate aminotransferase, mitochondrial: GOT2.
  Pyruvate <=> Phosphoenolpyruvate. ATP + Pyruvate <=> ADP + Phosphoenolpyruvate (R00200, EC 2.7.1.40). Catalysed by pyruvate kinase: PKM (104130824).
  Pyruvate <=> Acetyl-CoA. Pyruvate + CoA + NAD+ <=> Acetyl-CoA + CO2 + NADH + H+ (R00209, EC 1.2.1.104). Catalysed by pyruvate dehydrogenase E1 component subunit alpha: PDHA1 (104135192); pyruvate dehydrogenase E1 component subunit beta: PDHB (104134751); dihydrolipoyl dehydrogenase: DLD; pyruvate dehydrogenase E2 component (dihydrolipoyllysine-residue acetyltransferase): DLAT (104125937).
  Oxaloacetate <=> Phosphoenolpyruvate. GTP + Oxaloacetate <=> GDP + Phosphoenolpyruvate + CO2 (R00431, EC 4.1.1.32). Catalysed by phosphoenolpyruvate carboxykinase (GTP): PCK1 (104132180).
  Oxaloacetate <=> Phosphoenolpyruvate. ITP + Oxaloacetate <=> IDP + Phosphoenolpyruvate + CO2 (R00726, EC 4.1.1.32). Catalysed by phosphoenolpyruvate carboxykinase (GTP): PCK1.
  Sinapyl alcohol <=> Syringyl lignin (R03919, EC 1.11.1.7). Catalysed by peroxiredoxin 6: PRDX6 (104132114).
  3,4-Dihydroxy-L-phenylalanine <=> Dopamine. 3,4-Dihydroxy-L-phenylalanine <=> Dopamine + CO2 (R02080, EC 4.1.1.28). Catalysed by aromatic-L-amino-acid/L-tryptophan decarboxylase: DDC.
  Dopamine <=> 3,4-Dihydroxyphenylacetaldehyde. Dopamine + H2O + Oxygen <=> 3,4-Dihydroxyphenylacetaldehyde + Ammonia + Hydrogen peroxide (R04300, EC 1.4.3.21, 1.4.3.4). Catalysed by monoamine oxidase: 104132753, 104132934; primary-amine oxidase: 104134738, AOC3 (104134998), 104135008.
  L-Tyrosine <=> 3-(4-Hydroxyphenyl)pyruvate. L-Tyrosine + H2O + Oxygen <=> 3-(4-Hydroxyphenyl)pyruvate + Ammonia + Hydrogen peroxide (R00729, EC 1.4.3.2). Catalysed by L-amino-acid oxidase: IL4I1 (104133949).
  L-Tyrosine <=> 3,4-Dihydroxy-L-phenylalanine. L-Tyrosine + Oxygen <=> 3,4-Dihydroxy-L-phenylalanine + H2O (R00731, EC 1.14.18.1). Catalysed by tyrosinase: TYR (104128835).
  L-Tyrosine <=> 3-(4-Hydroxyphenyl)pyruvate. L-Tyrosine + 2-Oxoglutarate <=> 3-(4-Hydroxyphenyl)pyruvate + L-Glutamate (R00734, EC 2.6.1.1, 2.6.1.5). Catalysed by tyrosine aminotransferase: TAT; aspartate aminotransferase, cytoplasmic: GOT1; aspartate aminotransferase, mitochondrial: GOT2.
  L-Tyrosine <=> Tyramine. L-Tyrosine <=> Tyramine + CO2 (R00736, EC 4.1.1.28). Catalysed by aromatic-L-amino-acid/L-tryptophan decarboxylase: DDC.
  Tyramine <=> Dopamine. Tyramine + Oxygen + NADH + H+ <=> Dopamine + NAD+ + H2O (R02383, EC 1.14.18.1). Catalysed by tyrosinase: TYR.
  L-Tyrosine <=> 3,4-Dihydroxy-L-phenylalanine. L-Tyrosine + Tetrahydrobiopterin + Oxygen <=> 3,4-Dihydroxy-L-phenylalanine + 4a-Hydroxytetrahydrobiopterin (R07212, EC 1.14.16.2). Catalysed by tyrosine 3-monooxygenase: TH (104124906), 104135597.
  Coniferyl alcohol <=> Guaiacyl lignin (R02596, EC 1.11.1.7). Catalysed by peroxiredoxin 6: PRDX6.
  4-Coumaryl alcohol <=> p-Hydroxyphenyl lignin (R04007, EC 1.11.1.7). Catalysed by peroxiredoxin 6: PRDX6.
  Dimethylallyl diphosphate <=> tRNA containing 6-isopentenyladenosine. Dimethylallyl diphosphate + tRNA adenine <=> Diphosphate + tRNA containing 6-isopentenyladenosine (R01122, EC 2.5.1.75). Catalysed by tRNA dimethylallyltransferase: TRIT1 (104134916).
  Menaquinone <=> 2,3-Epoxymenaquinone. 2,3-Epoxymenaquinone + Dithiothreitol <=> Menaquinone + Oxidized dithiothreitol + H2O (R09992, EC 1.17.4.4). Catalysed by vitamin-K-epoxide reductase (warfarin-sensitive): VKORC1L1 (104131820).
  Phylloquinone <=> Vitamin K1 epoxide. Phylloquinone + Oxidized dithiothreitol + H2O <=> Vitamin K1 epoxide + Dithiothreitol (R03511, EC 1.17.4.4). Catalysed by vitamin-K-epoxide reductase (warfarin-sensitive): VKORC1L1.
  L-Histidine <=> Histamine. L-Histidine <=> Histamine + CO2 (R01167, EC 4.1.1.22). Catalysed by histidine decarboxylase: HDC (104130933).
  2-Oxoglutarate <=> Succinyl-CoA. 2-Oxoglutarate + CoA + NAD+ <=> Succinyl-CoA + CO2 + NADH + H+ (R08549, EC 1.2.1.105). Catalysed by 2-oxoglutarate dehydrogenase E1 component: OGDHL (104122469), 104132897; dihydrolipoyl dehydrogenase: DLD; 2-oxoglutarate dehydrogenase E2 component (dihydrolipoamide succinyltransferase): DLST (104133229).
  L-Glutamate <=> L-Glutamyl 5-phosphate. ATP + L-Glutamate <=> ADP + L-Glutamyl 5-phosphate (R00239, EC 2.7.2.11). Catalysed by delta-1-pyrroline-5-carboxylate synthetase: ALDH18A1 (104128271).
  Uroporphyrinogen I <=> Coproporphyrinogen I. Uroporphyrinogen I <=> Coproporphyrinogen I + 4 CO2 (R04972, EC 4.1.1.37). Catalysed by uroporphyrinogen decarboxylase: UROD.
  Heme <=> Biliverdin. Heme + 3 [Reduced NADPH---hemoprotein reductase] + 3 Oxygen <=> Biliverdin + CO + Fe2+ + 3 [Oxidized NADPH---hemoprotein reductase] + 3 H2O (R00311, EC 1.14.14.18). Catalysed by heme oxygenase 1: HMOX1 (104134285); heme oxygenase 2: HMOX2 (104121977).
  Heme <=> Heme O. Heme + H2O + trans,trans-Farnesyl diphosphate <=> Heme O + Diphosphate (R07411, EC 2.5.1.141). Catalysed by heme o synthase: 104125291.
  Heme O <=> Heme A. Heme O + H2O + 2 Acceptor <=> Heme A + 2 Reduced acceptor (R07412, EC 1.17.99.9). Catalysed by heme a synthase: COX15 (104129075).
  3-Phospho-D-glycerate <=> 3-Phospho-D-glyceroyl phosphate. ATP + 3-Phospho-D-glycerate <=> ADP + 3-Phospho-D-glyceroyl phosphate (R01512, EC 2.7.2.3). Catalysed by phosphoglycerate kinase: PGK1 (104135704).
  3-Phospho-D-glycerate <=> 3-Phosphonooxypyruvate. 3-Phospho-D-glycerate + NAD+ <=> 3-Phosphonooxypyruvate + NADH + H+ (R01513, EC 1.1.1.95). Catalysed by D-3-phosphoglycerate dehydrogenase / 2-oxoglutarate reductase: PHGDH (104132119).
  L-Serine <=> Pyruvate. L-Serine <=> Pyruvate + Ammonia (R00220, EC 4.3.1.17, 4.3.1.19). Catalysed by threonine dehydratase: 104129001; L-serine/L-threonine ammonia-lyase: SDSL (104129913).
  L-Serine <=> O-Phospho-L-serine. O-Phospho-L-serine + H2O <=> L-Serine + Orthophosphate (R00582, EC 3.1.3.3). Catalysed by phosphoserine phosphatase: PSPH (104131916).
  O-Phospho-L-serine <=> 3-Phosphonooxypyruvate. O-Phospho-L-serine + 2-Oxoglutarate <=> 3-Phosphonooxypyruvate + L-Glutamate (R04173, EC 2.6.1.52). Catalysed by phosphoserine aminotransferase: PSAT1 (104124718).
  L-Serine <=> L-Cysteine. L-Serine + Hydrogen sulfide <=> L-Cysteine + H2O (R00891, EC 4.2.1.22). Catalysed by cystathionine beta-synthase: 104128196, 104128264.
  L-Serine <=> L-Cystathionine. L-Serine + L-Homocysteine <=> L-Cystathionine + H2O (R01290, EC 4.2.1.22). Catalysed by cystathionine beta-synthase: 104128196, 104128264.
  L-Cystathionine <=> L-Cysteine. L-Cystathionine + H2O <=> L-Cysteine + Ammonia + 2-Oxobutanoate (R01001, EC 4.4.1.1). Catalysed by cystathionine gamma-lyase: CTH (104123861).
  L-Cystathionine <=> L-Homocysteine. L-Cystathionine + H2O <=> L-Homocysteine + Ammonia + Pyruvate (R01286, EC 4.4.1.13). Catalysed by kynurenine---oxoglutarate transaminase / cysteine-S-conjugate beta-lyase / glutamine---phenylpyruvate transaminase: KYAT1 (104122512), KYAT3 (104122910).
  L-Homocysteine <=> L-Methionine. 5-Methyltetrahydrofolate + L-Homocysteine <=> Tetrahydrofolate + L-Methionine (R00946, EC 2.1.1.13). Catalysed by 5-methyltetrahydrofolate--homocysteine methyltransferase: MTR (104131010).
  2-Oxo-5-methylthiopentanoic acid <=> Homomethionine. 2-Oxo-5-methylthiopentanoic acid + L-Amino acid <=> Homomethionine + 2-Oxo acid (R08622, EC 2.6.1.-). Catalysed by branched-chain amino acid aminotransferase: BCAT1.
  L-Homocysteine <=> L-Methionine. Betaine + L-Homocysteine <=> N,N-Dimethylglycine + L-Methionine (R02821, EC 2.1.1.5). Catalysed by betaine-homocysteine S-methyltransferase: 104124900.
  D-Glycerate <=> 2-Phospho-D-glycerate. D-Glycerate + ATP <=> 2-Phospho-D-glycerate + ADP (R08572, EC 2.7.1.165). Catalysed by glycerate 2-kinase: GLYCTK (104126742).
  2-Phospho-D-glycerate <=> Phosphoenolpyruvate. 2-Phospho-D-glycerate <=> Phosphoenolpyruvate + H2O (R00658, EC 4.2.1.11). Catalysed by enolase 1/2/3: ENO2 (104126538), ENO1 (104133362); enolase 4: ENO4 (104128606).
  2-Phospho-D-glycerate <=> 3-Phospho-D-glycerate (R01518, EC 5.4.2.11). Catalysed by 2,3-bisphosphoglycerate-dependent phosphoglycerate mutase: PGAM1 (104132260); bisphosphoglycerate/phosphoglycerate mutase: BPGM (104134376).
  Ammonia <=> L-Glutamine. L-Glutamine + H2O <=> L-Glutamate + Ammonia (R00256, EC 3.5.1.2). Catalysed by glutaminase: GLS (104130493).
  L-Proline <=> (S)-1-Pyrroline-5-carboxylate. L-Proline + NAD+ <=> (S)-1-Pyrroline-5-carboxylate + NADH + H+ (R01248, EC 1.5.1.2). Catalysed by pyrroline-5-carboxylate reductase: 104121921, PYCR1 (104131054).
  L-Proline <=> (S)-1-Pyrroline-5-carboxylate. L-Proline + NADP+ <=> (S)-1-Pyrroline-5-carboxylate + NADPH + H+ (R01251, EC 1.5.1.2). Catalysed by pyrroline-5-carboxylate reductase: 104121921, PYCR1.
  L-Proline <=> (S)-1-Pyrroline-5-carboxylate. L-Proline + Quinone <=> (S)-1-Pyrroline-5-carboxylate + Hydroquinone (R01253, EC 1.5.5.2). Catalysed by proline dehydrogenase: 104129948.
  ATP + Glycerol <=> ADP + sn-Glycerol 3-phosphate (R00847, EC 2.7.1.30). Catalysed by glycerol kinase: GK (104132901).
  ADP <=> ATP. ATP + H2O <=> ADP + Orthophosphate (R00086, EC 3.6.1.15, 3.6.1.5, 3.6.1.-). Catalysed by adenosinetriphosphatase: ENTPD2 (104124018); apyrase: 104123993, 104123994, ENTPD8 (104124023), ENTPD3 (104127496), ENTPD1 (104129173); nucleoside-triphosphatase: NTPCR (104131051).
  ATP + 1-Acylglycerol <=> ADP + 1-Acyl-sn-glycerol 3-phosphate (R02757, EC 2.7.1.94). Catalysed by acylglycerol kinase: AGK (104135587).
  Links 1-Acylglycerol and Glycerol. 1-Acylglycerol + H2O <=> Glycerol + Fatty acid (R01351, EC 3.1.1.23). Catalysed by acylglycerol lipase: MGLL (104126713).
  Links Glycerol and D-Glyceraldehyde. Glycerol + NAD+ <=> D-Glyceraldehyde + NADH + H+ (R01036, EC 1.1.1.21). Catalysed by aldehyde reductase: 104134389, 104134390, 104135078.
  Links D-Glyceraldehyde and D-Glycerate. D-Glyceraldehyde + NAD+ + H2O <=> D-Glycerate + NADH + H+ (R01752, EC 1.2.1.3). Catalysed by aldehyde dehydrogenase (NAD+): ALDH3A2, ALDH2; aldehyde dehydrogenase family 9 member A1: ALDH9A1; aldehyde dehydrogenase family 7 member A1: ALDH7A1.
  Links Glycerol and Triacylglycerol. Glycerol + Fatty acid <=> Triacylglycerol (R01350, EC 3.1.1.34). Catalysed by lipoprotein lipase: LPL (104123360).
  Links Triacylglycerol and 1,2-Diacyl-sn-glycerol. Triacylglycerol + H2O <=> 1,2-Diacyl-sn-glycerol + Fatty acid (R02250, EC 3.1.1.3). Catalysed by bile salt-stimulated lipase: CEL (104121715); pancreatic triacylglycerol lipase: 104128590; pancreatic lipase-related protein 3: 104128589; patatin-like phospholipase domain-containing protein 2: PNPLA2 (104127095), 104135158; hepatic triacylglycerol lipase: LIPC (104130771); endothelial lipase: LIPG (104134192).
  1,2-Diacyl-sn-glycerol <=> Phosphatidate. Phosphatidate + H2O <=> 1,2-Diacyl-sn-glycerol + Orthophosphate (R02239, EC 3.1.3.4). Catalysed by phospholipid phosphatase: PLPP3 (104123890), PLPP2 (104124383), PLPP1 (104134698); phosphatidate phosphatase LPIN: LPIN2 (104125218), LPIN1 (104127172), LPIN3 (104132173); diacylglycerol diphosphate phosphatase / phosphatidate phosphatase: PLPP5 (104125798), PLPP4 (104128604).
  Phosphatidylserine <=> Phosphatidylethanolamine. Phosphatidylserine <=> Phosphatidylethanolamine + CO2 (R02055, EC 4.1.1.65). Catalysed by phosphatidylserine decarboxylase: PISD (104129843).
  Phosphatidylethanolamine <=> Phosphatidate. Phosphatidylethanolamine + H2O <=> Ethanolamine + Phosphatidate (R02051, EC 3.1.4.4). Catalysed by phospholipase D1/2: PLD1 (104132470); phospholipase D3/4: PLD4 (104125652), PLD3 (104134733).
